Path2Models BMID000000142574: Phenylalanine metabolism
Organism: Alistipes finegoldii (strain DSM 17242 / JCM 16770 / AHN 2437 / CCUG 46020 / CIP 107999)
6 reactions and 4 genes.
The model assigns no subsystems; reactions are grouped by the KEGG pathway of their KEGG reaction, so a group may be only a fragment of its pathway. Arrows are two-way because the pipeline did not curate directions.

1. Phenylacetate:CoA ligase, EC 6.2.1.-, 6.2.1.30
   diphosphate(3-) + AMP + phenylacetyl-CoA(4-) <-> CoA + ATP + phenylacetate  (intracellular)
   Genes: Alfi_1531
   KEGG R02539

2. L-Phenylalanine:2-oxoglutarate aminotransferase, EC 2.6.1.1, 2.6.1.24, 2.6.1.42, 2.6.1.5, 2.6.1.57, 2.6.1.58, 2.6.1.60, 2.6.1.7, 2.6.1.9
   2-oxoglutarate + L-phenylalanine <-> keto-phenylpyruvate + L-glutamate  (intracellular)
   Genes: Alfi_2980 or Alfi_2055
   KEGG R00694

3. L-phenylalanine:NAD+ oxidoreductase (deaminating), EC 1.4.1.20, 1.4.1.9
   H2O + NAD(+) + L-phenylalanine <-> H(+) + NADH(2-) + NH4(+) + keto-phenylpyruvate  (intracellular)
   Genes: Alfi_2055 or Alfi_2980
   KEGG R00688

4. L-Phenylalanine:oxygen oxidoreductase (deaminating), EC 1.4.3.2
   H2O + dioxygen + L-phenylalanine <-> NH4(+) + keto-phenylpyruvate + hydrogen peroxide  (intracellular)
   Genes: Alfi_2055 or Alfi_2980
   KEGG R00689

5. L-phenylalanine:pyruvate aminotransferase, EC 2.6.1.58
   pyruvate + L-phenylalanine <-> keto-phenylpyruvate + L-alanine zwitterion  (intracellular)
   Genes: Alfi_2055 or Alfi_2980
   KEGG R00692

6. N-Benzoylglycine amidohydrolase, EC 3.5.1.32
   benzoate + glycine <-> N-benzoylglycine + H2O  (intracellular)
   Genes: Alfi_0416
   KEGG R01424

Genes: Alfi_1531, Alfi_2980, Alfi_2055, Alfi_0416